AGORA2 Ruminococcaceae nov ERR2221180: Folate metabolism
Organism: Ruminococcaceae nov ERR2221180
14 reactions and 8 genes.

1. 4-amino-4-deoxychorismate synthase, EC 2.6.1.85
   chorismate + L-glutamine → 4-amino-4-deoxychorismate + L-glutamate  (cytosol)
   Genes: ERR2221180.contigs.RAST.CDS.1211
   MetaNetX MNXR30623

2. dihydrofolate synthase, EC 6.3.2.12
   ATP + Dihydropteroate + L-glutamate → ADP + 7,8-Dihydrofolate + H+ + phosphate  (cytosol)
   Genes: (ERR2221180.contigs.RAST.CDS.728 or ERR2221180.contigs.RAST.CDS.1823) and (ERR2221180.contigs.RAST.CDS.728 or ERR2221180.contigs.RAST.CDS.1823)
   MetaNetX MNXR32670

3. Folylpolyglutamate Synthetase (10Fthf), EC 6.3.2.17
   10-Formyltetrahydrofolate + ATP + 4 L-glutamate → 10-formyltetrahydrofolate-[Glu](5) + ADP + 3 H2O + H+ + phosphate  (cytosol)
   Genes: (ERR2221180.contigs.RAST.CDS.1823 or ERR2221180.contigs.RAST.CDS.728) and (ERR2221180.contigs.RAST.CDS.1823 or ERR2221180.contigs.RAST.CDS.728)
   MetaNetX MNXR81305

4. TetrahydrofolateL-glutamate gamma-ligase (ADP-forming), EC 6.3.2.17
   ATP + L-glutamate + 5,6,7,8-Tetrahydrofolate → ADP + H+ + phosphate + Tetrahydrofolyl-[Glu](2)  (cytosol)
   Genes: (ERR2221180.contigs.RAST.CDS.1823 or ERR2221180.contigs.RAST.CDS.728) and (ERR2221180.contigs.RAST.CDS.728 or ERR2221180.contigs.RAST.CDS.1823)
   MetaNetX MNXR82872

5. tetrahydrofolate NAD oxidoreductase, EC 1.5.1.3
   2 NAD+ + 5,6,7,8-Tetrahydrofolate ⇌ Folate + H+ + 2 NADH  (cytosol)
   MetaNetX MNXR14706

6. 5-Formethyltetrahydrofolate Cyclo-Ligase, EC 6.3.3.2
   5-formyltetrahydrofolate(2-) + ATP → ADP + 5,10-Methenyltetrahydrofolate + phosphate  (cytosol)
   Genes: ERR2221180.contigs.RAST.CDS.1016
   Rhea 10491; KEGG R02301; MetaNetX MNXR99668

7. Methenyltetrahydrofolate Cyclohydrolase, EC 3.5.4.9
   H2O + 5,10-Methenyltetrahydrofolate ⇌ 10-Formyltetrahydrofolate + H+  (cytosol)
   Genes: ERR2221180.contigs.RAST.CDS.1344 or (ERR2221180.contigs.RAST.CDS.1786 and ERR2221180.contigs.RAST.CDS.1786)
   Rhea 23703; KEGG R01655; MetaNetX MNXR101748

8. Methylenetetrahydrofolate Dehydrogenase (NADP), EC 1.5.1.5
   5,10-Methylenetetrahydrofolate + NADP+ ⇌ 5,10-Methenyltetrahydrofolate + NADPH  (cytosol)
   Genes: ERR2221180.contigs.RAST.CDS.1786 and ERR2221180.contigs.RAST.CDS.1786
   Rhea 22815; KEGG R01220; MetaNetX MNXR101749

9. methylenetetrahydrofolate reductase NADPH2, EC 1.5.1.20
   5-Methyltetrahydrofolate + NADP+ ⇌ 2 H+ + 5,10-Methylenetetrahydrofolate + NADPH  (cytosol)
   Genes: ERR2221180.contigs.RAST.CDS.1902
   MetaNetX MNXR3645

10. GTP 7, 8-8, 9-Dihydrolase, EC 3.5.4.16
   GTP + H2O → Formamidopyrimidine nucleoside triphosphate  (cytosol)
   Genes: ERR2221180.contigs.RAST.CDS.528
   MetaNetX MNXR2834

11. Formamidopyrimidine Nucleoside Triphosphate 7, 8-8, 9-Dihydrolase, EC 3.5.4.16
   Formamidopyrimidine nucleoside triphosphate + H2O → 2,5-Diaminopyrimidine nucleoside triphosphate + Formate + H+  (cytosol)
   Genes: ERR2221180.contigs.RAST.CDS.528
   MetaNetX MNXR85297

12. GTP 7, 8-8, 9-Dihydrolase, EC 3.5.4.16
   2,5-Diaminopyrimidine nucleoside triphosphate → 2,5-Diamino-6-(5-triphosphoryl-3,4-trihydroxy-2-oxopentyl)- amino-4-oxopyrimidine  (cytosol)
   Genes: ERR2221180.contigs.RAST.CDS.528
   MetaNetX MNXR74388

13. Formate-Tetrahydrofolate Ligase, EC 6.3.2.17
   ATP + Formate + 5,6,7,8-Tetrahydrofolate → 10-Formyltetrahydrofolate + ADP + phosphate  (cytosol)
   Genes: ERR2221180.contigs.RAST.CDS.1344
   MetaNetX MNXR2319

14. 2-Amino-4-Hydroxy-6- (Erythro-1, 2, 3-Trihydroxypropyl) Dihydropteridine Triphosphate 7, 8-8, 9-Dihydrolase, EC 3.5.4.16
   7,8-dihydroneopterin 3-triphosphate(4-) + H2O → 2,5-Diamino-6-(5-triphosphoryl-3,4-trihydroxy-2-oxopentyl)- amino-4-oxopyrimidine  (cytosol)
   Genes: ERR2221180.contigs.RAST.CDS.528
   MetaNetX MNXR74304

Genes: ERR2221180.contigs.RAST.CDS.1211, ERR2221180.contigs.RAST.CDS.728, ERR2221180.contigs.RAST.CDS.1823, ERR2221180.contigs.RAST.CDS.1016, ERR2221180.contigs.RAST.CDS.1344, ERR2221180.contigs.RAST.CDS.1902, ERR2221180.contigs.RAST.CDS.1786, ERR2221180.contigs.RAST.CDS.528